One subsystem of AGORA2 Escherichia coli 10 0821, a genome-scale metabolic model of Escherichia coli 10 0821, version 2.01: 18 reactions and 27 genes.

1. 5-Hydroxy-L-Tryptophan Decarboxy-Lyase, EC 4.1.1.28
   5-hydroxy-L-tryptophan + H+ → CO2 + Serotonin  (cytosol)
   Genes: WP_001005582.1 or BD73_RS23265

2. 5-Hydroxykynurenamine Decarboxy-Lyase, EC 4.1.1.28
   5-hydroxykynurenine + H+ → 5-Hydroxykynurenamine + CO2  (cytosol)
   Genes: WP_001005582.1 or BD73_RS23265

3. Acetyl Coenzyme A C-Acetyltransferase, EC 2.3.1.9
   2 Acetyl-CoA ⇌ Acetoacetyl-CoA + CoA  (cytosol)
   Genes: (WP_000531969.1 or BD73_RS09700 or BD73_RS02880 or WP_000438736.1) or (BD73_RS02880 or BD73_RS07405 or WP_000656027.1 or BD73_RS09700)

4. anthranilate synthase, EC 4.1.3.27
   chorismate + L-glutamine → anthranilate + L-glutamate + H+ + Pyruvate  (cytosol)
   Genes: 1005469.3.1892_2_5.peg or 1005469.3.1893_1.peg

5. anthranilate phosphoribosyltransferase, EC 2.4.2.18
   anthranilate + 5-Phospho-alpha-D-ribose 1-diphosphate → Diphosphate + N-(5-Phospho-D-ribosyl)anthranilate  (cytosol)
   Genes: 1005469.3.1892_2_5.peg

6. phosphoribosylanthranilate isomerase, EC 5.3.1.24
   N-(5-Phospho-D-ribosyl)anthranilate ⇌ 1-(2-Carboxyphenylamino)-1-deoxy-D-ribulose 5-phosphate  (cytosol)
   Genes: 1005469.3.1891_9_6.peg

7. indole-3-glycerol-phosphate synthase, EC 4.1.1.48
   1-(2-Carboxyphenylamino)-1-deoxy-D-ribulose 5-phosphate + H+ → C-(3-Indolyl)-glycerol 3-phosphate + CO2 + H2O  (cytosol)
   Genes: 1005469.3.1891_9_6.peg

8. tryptophan synthase (indoleglycerol phosphate), EC 4.2.1.20
   C-(3-Indolyl)-glycerol 3-phosphate + L-serine → Glyceraldehyde 3-phosphate + H2O + L-tryptophan  (cytosol)
   Genes: 1005469.3.1889_10.peg or 1005469.3.1890_11.peg

9. (1S,2R)-1-C-(indol-3-yl)glycerol 3-phosphate, EC 4.2.1.20
   C-(3-Indolyl)-glycerol 3-phosphate ⇌ Glyceraldehyde 3-phosphate + Indole  (cytosol)
   Genes: (BD73_RS15070 and BD73_RS15075) or BD73_RS20490

10. tryptophan synthase (indole), EC 4.2.1.122, 4.2.1.20
   Indole + L-serine → H2O + L-tryptophan  (cytosol)
   Genes: (BD73_RS15075 and BD73_RS15070) or BD73_RS20490

11. L-Tryptophan Decarboxy-Lyase, EC 4.1.1.28
   H+ + L-tryptophan → CO2 + Tryptamine  (cytosol)
   Genes: BD73_RS23265 or WP_001005582.1

12. Tryptophan 2-monooxygenase, EC 1.13.12.3
   O2 + L-tryptophan → CO2 + H2O + Indole-3-acetamide  (cytosol)

13. Tryptophanase (L-tryptophan) irreversible
   H2O + L-tryptophan → Indole + Ammonium + Pyruvate  (cytosol)

14. anthranilate synthase 2, EC 4.1.3.27
   chorismate + Ammonium → anthranilate + H2O + H+ + Pyruvate  (cytosol)
   Genes: (BD73_RS15055 and BD73_RS15060) or (WP_000052201.1 or BD73_RS20675)

15. 5-(2-Formylethyl)-4,6-dihydroxypicolinate: NADP+ Oxidoreductase
   5-(beta-Formylethyl)-4,6-dihydroxypicolinate + H2O + NADP+ ⇌ 5-(beta-Carboxyethyl)-4,6-dihydroxypicolinate + 2 H+ + NADPH  (cytosol)
   Genes: BD73_RS04925 or WP_000799956.1

16. 5-(2-Formylethyl)-4,6-dihydroxypicolinate: NAD+ Oxidoreductase
   5-(beta-Formylethyl)-4,6-dihydroxypicolinate + H2O + NAD+ ⇌ 5-(beta-Carboxyethyl)-4,6-dihydroxypicolinate + 2 H+ + NADH  (cytosol)
   Genes: WP_000799956.1 or BD73_RS04925

17. Catalase, EC 1.11.1.6
   2 3-hydroxyanthranilate + 4 O2 → Cinnavalininate + 2 Hydrogen peroxide + 4 H+ + 2 superoxide  (cytosol)
   Genes: WP_000488340.1 or BD73_RS23325 or BD73_RS21100 or BD73_RS12865

18. Picolinic Acid Decarboxylase, EC 4.1.1.45
   cis,cis-2-amino-3-(3-oxoprop-1-enyl)but-2-enedioate + H+ → 2-aminomuconate 6-semialdehyde(1-) + CO2  (cytosol)
   Genes: WP_001301499.1

Subsystem: Tryptophan metabolism